# Lysine degradation - Candidatus Liberibacter asiaticus gxpsy
KEGG pathway laa00310
Organism: Candidatus Liberibacter asiaticus gxpsy (Prokaryotes > Bacteria > Alphaproteobacteria > Liberibacter)
Projected from a reference pathway through KEGG orthologs, so not all of it need apply to this organism.
Class: Metabolism > Amino acid metabolism

[Reactions]
  [Dihydrolipoyllysine-residue succinyltransferase] S-glutaryldihydrolipoyllysine => Glutaryl-CoA. Glutaryl-CoA + Enzyme N6-(dihydrolipoyl)lysine <=> CoA + [Dihydrolipoyllysine-residue succinyltransferase] S-glutaryldihydrolipoyllysine (R02571, EC 2.3.1.61). Catalysed by 2-oxoglutarate dehydrogenase E2 component (dihydrolipoamide succinyltransferase): WSI_04600.
  Enzyme N6-(dihydrolipoyl)lysine => Enzyme N6-(lipoyl)lysine. Enzyme N6-(dihydrolipoyl)lysine + NAD+ <=> Enzyme N6-(lipoyl)lysine + NADH + H+ (R07618, EC 1.8.1.4). Catalysed by dihydrolipoyl dehydrogenase: WSI_02590, WSI_04605.
  L-Lysine <=> (3S)-3,6-Diaminohexanoate (R00461, EC 5.4.3.2). Catalysed by lysine 2,3-aminomutase: WSI_04665.
